Pathway: beta-Lactam resistance - Campylobacter coli OR12
KEGG pathway ccoo01501
Organism: Campylobacter coli OR12 (Prokaryotes > Bacteria > Campylobacterota > Campylobacter)
Projected from a reference pathway through KEGG orthologs, so not all of it need apply to this organism.
Class: Human Diseases > Drug resistance: antimicrobial

The beta-lactam antibiotics are the most widely used group of antibiotics, which exert their effect by interfering with the structural crosslinking of peptidoglycans in bacterial cell walls. Over the past decades, a rapid increase in the number of beta-lactam-resistant clinical isolates is observed. Bacterial resistance to beta-lactam antibiotics can be achieved by any of the following strategies: producing inactivating enzymes called beta-lactamases, altering the beta-lactam targets of penicillin-binding proteins (PBPs), reducing transport of beta-lactams into the periplasmic space via changes in porins, and using the mechanisms for exclusion of beta-lactams by way of efflux pumps. Resistance may result from intrinsic properties of organisms, through gene mutations, and through plasmid- and transposon-specified genes.

Interactions and regulation (reference wiring, genes placed by orthology)
* Key: -> activation, -| inhibition, => induced expression, =| repressed expression, --- binding, -+- dissociation, ..> indirect effect, -/- lost interaction, ... state change.
* bla -| beta-Lactam antibiotics
* beta-Lactam antibiotics -| pbpF_1; spoVD; penA; the complex of mdtC/bepE + czcB/mdtE + ttgC

Genes
* czcB (ATE51_01556): membrane fusion protein, multidrug efflux system [K03585]
* mdtE (ATE51_03480): membrane fusion protein, multidrug efflux system [K03585]
* penA (ATE51_03158): Penicillin-binding protein 2 [K03587; EC 3.4.16.4]
* pbpF_1 (ATE51_03186): Penicillin-binding protein 1F [K05366; EC 2.4.99.28, 3.4.16.4]
* spoVD (ATE51_02288): Stage V sporulation protein D [K05515; EC 3.4.16.4]
* mdtC (ATE51_01554): multidrug efflux pump [K18138]
* bepE (ATE51_03482): multidrug efflux pump [K18138]
* ttgC (ATE51_03484): outer membrane protein, multidrug efflux system [K18139]
* bla (ATE51_03620): Beta-lactamase OXA-10 precursor [K19210; EC 3.5.2.6]
